One subsystem of Path2Models BMID000000141356, a genome-scale metabolic model of Zymomonas mobilis subsp. pomaceae (strain ATCC 29192 / JCM 10191 / NBRC 13757 / NCIMB 11200 / NRRL B-4491): 23 reactions and 22 genes.
The model assigns no subsystems; reactions are grouped by the KEGG pathway of their KEGG reaction, so a group may be only a fragment of its pathway. Arrows are two-way because the pipeline did not curate directions.

- ATP + L-aspartate(1-) <-> 4-phosphonato-L-aspartic acid(2-) + ADP in the intracellular. ATP:L-aspartate 4-phosphotransferase (EC 2.7.2.4), encoded by Zymop_1462. KEGG R00480.
- H(+) + 4-phosphonato-L-aspartic acid(2-) + NADPH <-> L-aspartate 4-semialdehyde + NADP(+) + phosphate in the intracellular. L-Aspartate-4-semialdehyde:NADP+ oxidoreductase (phosphorylating) (EC 1.2.1.11), encoded by Zymop_1659. KEGG R02291.
- H(+) + NADH(2-) + L-aspartate 4-semialdehyde <-> L-homoserine zwitterion + NAD(+) in the intracellular. L-Homoserine:NAD+ oxidoreductase (EC 1.1.1.3), encoded by Zymop_0735. KEGG R01773.
- H(+) + O-phosphonato-L-homoserine(2-) + ADP <-> ATP + L-homoserine zwitterion in the intracellular. ATP:L-homoserine O-phosphotransferase (EC 2.7.1.39), encoded by Zymop_1511. KEGG R01771.
- H(+) + L-aspartate 4-semialdehyde + NADPH <-> L-homoserine zwitterion + NADP(+) in the intracellular. L-homoserine:NADP+ oxidoreductase (EC 1.1.1.3), encoded by Zymop_0735. KEGG R01775.
- H(+) + NADH(2-) + 3-phospho-hydroxypyruvate <-> 3-phospho-D-glycerate + NAD(+) in the intracellular. 3-Phospho-D-glycerate:NAD+ 2-oxidoreductase (EC 1.1.1.95), encoded by Zymop_1432. KEGG R01513.
- 3-phospho-D-glycerate <-> 2-phospho-D-glycerate in the intracellular. 2-Phospho-D-glycerate 2,3-phosphomutase (EC 5.4.2.1, 5.4.2.4), encoded by Zymop_0071. KEGG R01518.
- H(+) + 3-phospho-D-glycerate + ADP <-> D-glycerate + ATP in the intracellular. ATP:(R)-glycerate 3-phosphotransferase (EC 2.7.1.31), encoded by Zymop_1415. KEGG R01514.
- H(+) + NADH(2-) + lipoylprotein <-> dihydrolipoylprotein + NAD(+) in the intracellular. dihydrolipoylprotein:NAD+ oxidoreductase (EC 1.8.1.4), encoded by Zymop_0706. KEGG R03815.
- NH4(+) + dihydrolipoylprotein + (6R)-5,10-methylenetetrahydrofolate <-> (6S)-5,6,7,8-tetrahydrofolate + S(8)-aminomethyldihydrolipoylprotein in the intracellular. S-aminomethyldihydrolipoylprotein:(6S)-tetrahydrofolate aminomethyltransferase (ammonia-forming) (EC 2.1.2.10), encoded by Zymop_0102. KEGG R04125.
- (6R)-5,10-methylenetetrahydrofolate + H2O + glycine <-> L-serine + (6S)-5,6,7,8-tetrahydrofolate in the intracellular. 5,10-Methylenetetrahydrofolate:glycine hydroxymethyltransferase (EC 2.1.2.1), encoded by Zymop_0102. KEGG R00945.
- H2O + O-phospho-L-serine <-> L-serine + phosphate in the intracellular. O-phospho-L-serine phosphohydrolase (EC 3.1.3.2, 3.1.3.26, 3.1.3.3, 3.1.3.8), encoded by Zymop_0159. KEGG R00582.
- NH4(+) + pyruvate <-> L-serine in the intracellular. L-serine ammonia-lyase (EC 4.2.1.13, 4.3.1.15, 4.3.1.17, 4.3.1.19), encoded by Zymop_0980 or Zymop_0051. KEGG R00220.
- H(+) + CMP + 3-sn-phosphatidyl-L-serine <-> a CDP-diacylglycerol + L-serine in the intracellular. CDP-diacylglycerol:L-serine 3-phosphatidyltransferase (EC 2.7.8.8), encoded by Zymop_0140. KEGG R01800.
- H2O + D-glyceraldehyde 3-phosphate + L-tryptophan zwitterion <-> L-serine + (1S,2R)-1-C-(indol-3-yl)glycerol 3-phosphate(2-) in the intracellular. L-serine hydro-lyase [adding 1-C-(indol-3-yl)glycerol 3-phosphate; L-tryptophan and glyceraldehyde-3-phosphate-forming] (EC 4.2.1.20), encoded by Zymop_0634 or Zymop_0635. KEGG R02722.
- L-serine + glyoxylate <-> glycine + 3-hydroxypyruvate in the intracellular. L-Serine:glyoxylate aminotransferase (EC 2.6.1.45), encoded by Zymop_0102. KEGG R00588.
- glycine + acetaldehyde <-> L-allothreonine zwitterion in the intracellular. L-Allothreonine acetaldehyde-lyase (EC 4.1.2.48, 4.1.2.49, 4.1.2.5), encoded by Zymop_0010. KEGG R06171.
- glycine + acetaldehyde <-> L-threonine zwitterion in the intracellular. L-threonine acetaldehyde-lyase (glycine-forming) (EC 4.1.2.48, 4.1.2.5), encoded by Zymop_0010. KEGG R00751.
- NH4(+) + 2-oxobutanoate <-> L-threonine zwitterion in the intracellular. L-threonine ammonia-lyase (2-oxobutanoate-forming) (EC 4.3.1.19), encoded by Zymop_0051. KEGG R00996.
- O-phosphonato-L-homoserine(2-) + H2O <-> L-threonine zwitterion + phosphate in the intracellular. O-phospho-L-homoserine phosphate-lyase (adding water;L-threonine-forming) (EC 4.2.3.1, 4.2.99.2), encoded by Zymop_1229. KEGG R01466.
- H(+) + glycine + succinyl-CoA(5-) <-> CoA + CO(2) + 5-aminolevulinate in the intracellular. succinyl-CoA:glycine C-succinyltransferase (decarboxylating) (EC 2.3.1.37), encoded by Zymop_0104. KEGG R00830.
- 2-oxoglutarate + O-phospho-L-serine <-> 3-phospho-hydroxypyruvate + L-glutamate in the intracellular. 3-Phosphoserine:2-oxoglutarate aminotransferase (EC 2.6.1.52), encoded by Zymop_1433. KEGG R04173.
- homocysteine zwitterion + betaine <-> N,N-dimethylglycine zwitterion + L-methionine zwitterion in the intracellular. Trimethylaminoacetate:L-homosysteine S-methyltransferase (EC 2.1.1.5), encoded by Zymop_0279 or Zymop_1374 or Zymop_1375. KEGG R02821.

Genes: Zymop_0071, Zymop_1415, Zymop_1432, Zymop_0010, Zymop_1462, Zymop_1433, Zymop_0159, Zymop_0102, Zymop_0051, Zymop_1229, Zymop_1659, Zymop_0980, Zymop_1511, Zymop_0104, Zymop_0735, Zymop_0706, Zymop_0140, Zymop_0634, Zymop_0635, Zymop_0279, Zymop_1374, Zymop_1375

Subsystem: Glycine, serine and threonine metabolism